A KEGG organism pathway
Organism: Phascolarctos cinereus (koala) (Eukaryotes > Animals > Mammals > other Metatheria) (part 1 of 2)
Genes are placed on KEGG's reference pathway by orthology. The organism may not use every step.

## Reaction sequence 1
1) beta-D-Glucose 6-phosphate <=> D-Glucono-1,5-lactone 6-phosphate. beta-D-Glucose 6-phosphate + NADP+ <=> D-Glucono-1,5-lactone 6-phosphate + NADPH + H+ (R02736, EC 1.1.1.363, 1.1.1.49). Catalysed by glucose-6-phosphate 1-dehydrogenase: G6PD (110200335). Alternatively: beta-D-Glucose 6-phosphate + NAD+ <=> D-Glucono-1,5-lactone 6-phosphate + NADH + H+ (R10907, EC 1.1.1.363). Catalysed by glucose-6-phosphate 1-dehydrogenase: G6PD.
2) D-Glucono-1,5-lactone 6-phosphate <=> 6-Phospho-D-gluconate. D-Glucono-1,5-lactone 6-phosphate + H2O <=> 6-Phospho-D-gluconate (R02035, EC 3.1.1.31). Catalysed by 6-phosphogluconolactonase: PGLS (110214135).
3) 6-Phospho-D-gluconate <=> D-Ribulose 5-phosphate. 6-Phospho-D-gluconate + NADP+ <=> D-Ribulose 5-phosphate + CO2 + NADPH + H+ (R01528, EC 1.1.1.44). Catalysed by 6-phosphogluconate dehydrogenase: PGD (110199343). Alternatively: 6-Phospho-D-gluconate + NAD+ <=> D-Ribulose 5-phosphate + CO2 + NADH + H+ (R10221, EC 1.1.1.343). Catalysed by 6-phosphogluconate dehydrogenase: PGD.
4) D-Ribulose 5-phosphate <=> D-Xylulose 5-phosphate (R01529, EC 5.1.3.1). Catalysed by ribulose-phosphate 3-epimerase: RPE (110223332).
5) From the product of step 3: D-Ribulose 5-phosphate <=> D-Ribose 5-phosphate. D-Ribose 5-phosphate <=> D-Ribulose 5-phosphate (R01056, EC 5.3.1.6). Catalysed by ribose 5-phosphate isomerase A: RPIA (110202785).
6) D-Ribose 5-phosphate + D-Xylulose 5-phosphate <=> Sedoheptulose 7-phosphate + D-Glyceraldehyde 3-phosphate. Sedoheptulose 7-phosphate + D-Glyceraldehyde 3-phosphate <=> D-Ribose 5-phosphate + D-Xylulose 5-phosphate (R01641, EC 2.2.1.1). Catalysed by transketolase: 110192953, TKTL1 (110201545), TKT (110204174).
7) Sedoheptulose 7-phosphate + D-Glyceraldehyde 3-phosphate <=> D-Erythrose 4-phosphate + D-Fructose 6-phosphate (R08575, EC 2.2.1.2). Catalysed by transaldolase: TALDO1 (110202972).
8) D-Erythrose 4-phosphate + D-Xylulose 5-phosphate <=> D-Fructose 6-phosphate + D-Glyceraldehyde 3-phosphate. D-Fructose 6-phosphate + D-Glyceraldehyde 3-phosphate <=> D-Erythrose 4-phosphate + D-Xylulose 5-phosphate (R01067, EC 2.2.1.1). Catalysed by transketolase: 110192953, TKTL1, TKT.
9) D-Fructose 6-phosphate <=> alpha-D-Glucose 6-phosphate. alpha-D-Glucose 6-phosphate <=> D-Fructose 6-phosphate (R13199, EC 5.3.1.9). Catalysed by glucose-6-phosphate isomerase: GPI (110207393).
10) alpha-D-Glucose 6-phosphate <=> beta-D-Glucose 6-phosphate (R02739, EC 5.3.1.9). Catalysed by glucose-6-phosphate isomerase: GPI.

## Reaction sequence 2 (genes listed for only part of it)
1) CO2 + D-Ribulose 1,5-bisphosphate <=> 3-Phospho-D-glycerate. Reaction R00024. No gene is listed for this step.
2) 3-Phospho-D-glycerate <=> 3-Phospho-D-glyceroyl phosphate. ATP + 3-Phospho-D-glycerate <=> ADP + 3-Phospho-D-glyceroyl phosphate (R01512, EC 2.7.2.3). Catalysed by phosphoglycerate kinase: PGK1 (110193012), 110216465.
3) 3-Phospho-D-glyceroyl phosphate <=> D-Glyceraldehyde 3-phosphate. D-Glyceraldehyde 3-phosphate + Orthophosphate + NAD+ <=> 3-Phospho-D-glyceroyl phosphate + NADH + H+ (R01061, EC 1.2.1.12). Catalysed by glyceraldehyde 3-phosphate dehydrogenase (phosphorylating): 110200972, GAPDH (110213727), 110216028.
4) D-Glyceraldehyde 3-phosphate <=> Glycerone phosphate (R01015, EC 5.3.1.1). Catalysed by triosephosphate isomerase (TIM): TPI1 (110213792).
5) D-Glyceraldehyde 3-phosphate + Glycerone phosphate <=> D-Fructose 1,6-bisphosphate. D-Fructose 1,6-bisphosphate <=> Glycerone phosphate + D-Glyceraldehyde 3-phosphate (R01068, EC 4.1.2.13). Catalysed by fructose-bisphosphate aldolase, class I: ALDOC (110192279), ALDOB (110219117), ALDOA (110221919).
6) D-Fructose 1,6-bisphosphate <=> D-Fructose 6-phosphate. D-Fructose 1,6-bisphosphate + H2O <=> D-Fructose 6-phosphate + Orthophosphate (R00762, EC 3.1.3.11). Catalysed by fructose-1,6-bisphosphatase I: FBP1 (110197644), FBP2 (110197657).
7) D-Fructose 6-phosphate + D-Glyceraldehyde 3-phosphate <=> D-Erythrose 4-phosphate + D-Xylulose 5-phosphate. Reaction R01067 (110192953, TKTL1, TKT), as in step 8 of reaction sequence 1.
8) D-Erythrose 4-phosphate + Glycerone phosphate <=> Sedoheptulose 1,7-bisphosphate. Sedoheptulose 1,7-bisphosphate <=> Glycerone phosphate + D-Erythrose 4-phosphate (R01829, EC 4.1.2.13). Catalysed by fructose-bisphosphate aldolase, class I: ALDOC, ALDOB, ALDOA.
9) From the product of step 7: D-Erythrose 4-phosphate + D-Fructose 6-phosphate <=> Sedoheptulose 7-phosphate + D-Glyceraldehyde 3-phosphate. Reaction R08575 (TALDO1), as in step 7 of reaction sequence 1.
10) From the product of step 8: Sedoheptulose 1,7-bisphosphate <=> Sedoheptulose 7-phosphate. Reaction R01845. No gene is listed for this step.
11) Sedoheptulose 7-phosphate + D-Glyceraldehyde 3-phosphate <=> D-Ribose 5-phosphate + D-Xylulose 5-phosphate. Reaction R01641 (110192953, TKTL1, TKT), as in step 6 of reaction sequence 1.
12) D-Ribose 5-phosphate <=> D-Ribulose 5-phosphate. Reaction R01056 (RPIA), as in step 5 of reaction sequence 1.
13) From the product of step 11: D-Xylulose 5-phosphate <=> D-Ribulose 5-phosphate. Reaction R01529 (RPE), as in step 4 of reaction sequence 1.
14) D-Ribulose 5-phosphate <=> D-Ribulose 1,5-bisphosphate. Reaction R01523. No gene is listed for this step.

## Further reactions
- Acetyl-CoA <=> Malonyl-CoA. ATP + Acetyl-CoA + HCO3- <=> ADP + Orthophosphate + Malonyl-CoA (R00742, EC 6.4.1.2). Catalysed by acetyl-CoA carboxylase / biotin carboxylase 2: ACACB (110222829); acetyl-CoA carboxylase / biotin carboxylase 1: ACACA (110212016).
- 3-Hydroxypropionyl-CoA <=> Propenoyl-CoA. 3-Hydroxypropionyl-CoA <=> Propenoyl-CoA + H2O (R03045, EC 4.2.1.17). Catalysed by enoyl-CoA hydratase: ECHS1 (110214032); enoyl-CoA hydratase / 3-hydroxyacyl-CoA dehydrogenase / 3,2-trans-enoyl-CoA isomerase: EHHADH (110221285); enoyl-CoA hydratase / long-chain 3-hydroxyacyl-CoA dehydrogenase: HADHA (110206510).
- Propanoyl-CoA <=> (S)-Methylmalonyl-CoA. ATP + Propanoyl-CoA + HCO3- <=> ADP + Orthophosphate + (S)-Methylmalonyl-CoA (R01859, EC 6.4.1.3). Catalysed by propionyl-CoA carboxylase alpha subunit: PCCA (110192687); propionyl-CoA carboxylase beta subunit: PCCB (110208202).
- (S)-Methylmalonyl-CoA <=> (R)-Methylmalonyl-CoA. (R)-Methylmalonyl-CoA <=> (S)-Methylmalonyl-CoA (R02765, EC 5.1.99.1). Catalysed by methylmalonyl-CoA/ethylmalonyl-CoA epimerase: MCEE (110195733).
- (R)-Methylmalonyl-CoA <=> Succinyl-CoA (R00833, EC 5.4.99.2). Catalysed by methylmalonyl-CoA mutase: MMUT (110213501).
- Succinate <=> Fumarate. Quinone + Succinate <=> Hydroquinone + Fumarate (R02164, EC 1.3.5.1). Catalysed by succinate dehydrogenase (ubiquinone) flavoprotein subunit: SDHA (110207921); succinate dehydrogenase (ubiquinone) iron-sulfur subunit: SDHB (110198439); succinate dehydrogenase (ubiquinone) cytochrome b560 subunit: SDHC (110197971).
- Fumarate <=> (S)-Malate. (S)-Malate <=> Fumarate + H2O (R01082, EC 4.2.1.2). Catalysed by fumarate hydratase, class II: FH (110205461).
- Crotonoyl-CoA <=> (S)-3-Hydroxybutanoyl-CoA. (S)-3-Hydroxybutanoyl-CoA <=> Crotonoyl-CoA + H2O (R03026, EC 4.2.1.17). Catalysed by enoyl-CoA hydratase: ECHS1; enoyl-CoA hydratase / 3-hydroxyacyl-CoA dehydrogenase / 3,2-trans-enoyl-CoA isomerase: EHHADH; enoyl-CoA hydratase / long-chain 3-hydroxyacyl-CoA dehydrogenase: HADHA.
- (S)-3-Hydroxybutanoyl-CoA <=> Acetoacetyl-CoA. (S)-3-Hydroxybutanoyl-CoA + NAD+ <=> Acetoacetyl-CoA + NADH + H+ (R01975, EC 1.1.1.35). Catalysed by 3-hydroxyacyl-CoA dehydrogenase: HADH (110218606); enoyl-CoA hydratase / 3-hydroxyacyl-CoA dehydrogenase / 3,2-trans-enoyl-CoA isomerase: EHHADH.
- Acetoacetyl-CoA <=> Acetyl-CoA. 2 Acetyl-CoA <=> CoA + Acetoacetyl-CoA (R00238, EC 2.3.1.9). Catalysed by acetyl-CoA C-acetyltransferase: ACAT2 (110208607), ACAT1 (110214997).
- Pyruvate <=> Oxaloacetate. ATP + Pyruvate + HCO3- <=> ADP + Orthophosphate + Oxaloacetate (R00344, EC 6.4.1.1). Catalysed by pyruvate carboxylase: PC (110195278).
- Oxaloacetate <=> (S)-Malate. (S)-Malate + NAD+ <=> Oxaloacetate + NADH + H+ (R00342, EC 1.1.1.37). Catalysed by malate dehydrogenase: MDH1 (110207709); malate dehydrogenase: MDH2 (110221172).
- 2-Oxoglutarate <=> Isocitrate. Isocitrate + NADP+ <=> 2-Oxoglutarate + CO2 + NADPH + H+ (R00267, EC 1.1.1.42). Catalysed by isocitrate dehydrogenase: IDH2 (110193447), IDH1 (110223286).
- Isocitrate <=> cis-Aconitate. Isocitrate <=> cis-Aconitate + H2O (R01900, EC 4.2.1.3). Catalysed by aconitate hydratase: ACO1 (110200833), ACO2 (110205836).
- cis-Aconitate <=> Citrate. Citrate <=> cis-Aconitate + H2O (R01325, EC 4.2.1.3). Catalysed by aconitate hydratase: ACO1, ACO2.
- Citrate <=> Acetyl-CoA. ATP + Citrate + CoA <=> ADP + Orthophosphate + Acetyl-CoA + Oxaloacetate (R00352, EC 2.3.3.8). Catalysed by ATP citrate (pro-S)-lyase: ACLY (110198389).
- (2S)-Ethylmalonyl-CoA <=> (2R)-Ethylmalonyl-CoA (R09979, EC 5.1.99.1). Catalysed by methylmalonyl-CoA/ethylmalonyl-CoA epimerase: MCEE.
- Oxaloacetate + Acetyl-CoA <=> Citrate. Citrate + CoA <=> Acetyl-CoA + H2O + Oxaloacetate (R00351, EC 2.3.3.1). Catalysed by citrate synthase: CS (110210928).
- Isocitrate <=> Oxalosuccinate. Isocitrate + NADP+ <=> Oxalosuccinate + NADPH + H+ (R01899, EC 1.1.1.42). Catalysed by isocitrate dehydrogenase: IDH2, IDH1.
- Oxalosuccinate <=> 2-Oxoglutarate. Oxalosuccinate <=> 2-Oxoglutarate + CO2 (R00268, EC 1.1.1.42). Catalysed by isocitrate dehydrogenase: IDH2, IDH1.
- 2-Oxoglutarate <=> L-Glutamate. L-Glutamate + NADP+ + H2O <=> 2-Oxoglutarate + Ammonia + NADPH + H+ (R00248, EC 1.4.1.3). Catalysed by glutamate dehydrogenase (NAD(P)+): GLUD1 (110215449).
- Glutaryl-CoA <=> Crotonoyl-CoA. Glutaryl-CoA + Electron-transferring flavoprotein <=> Crotonoyl-CoA + Reduced electron-transferring flavoprotein + CO2 (R02488, EC 1.3.8.6). Catalysed by glutaryl-CoA dehydrogenase: GCDH (110214417).
- L-2-Aminoadipate <=> 2-Oxoadipate. L-2-Aminoadipate + 2-Oxoglutarate <=> 2-Oxoadipate + L-Glutamate (R01939, EC 2.6.1.39). Catalysed by kynurenine/2-aminoadipate aminotransferase: AADAT (110216000).
- Glycine <=> L-Serine. 5,10-Methylenetetrahydrofolate + Glycine + H2O <=> Tetrahydrofolate + L-Serine (R00945, EC 2.1.2.1). Catalysed by glycine hydroxymethyltransferase: SHMT1 (110194808), SHMT2 (110210966).
- L-Serine <=> Hydroxypyruvate. L-Serine + Glyoxylate <=> Hydroxypyruvate + Glycine (R00588, EC 2.6.1.45). Catalysed by alanine-glyoxylate transaminase / serine-glyoxylate transaminase / serine-pyruvate transaminase: AGXT (110210154).
- Hydroxypyruvate <=> D-Glycerate. D-Glycerate + NAD+ <=> Hydroxypyruvate + NADH + H+ (R01388, EC 1.1.1.81). Catalysed by glyoxylate/hydroxypyruvate reductase: GRHPR (110220544).
- D-Glycerate <=> 2-Phospho-D-glycerate. D-Glycerate + ATP <=> 2-Phospho-D-glycerate + ADP (R08572, EC 2.7.1.165). Catalysed by glycerate 2-kinase: GLYCTK (110197546).
- 2-Phospho-D-glycerate <=> Phosphoenolpyruvate. 2-Phospho-D-glycerate <=> Phosphoenolpyruvate + H2O (R00658, EC 4.2.1.11). Catalysed by enolase 1/2/3: ENO3 (110194467), ENO1 (110199616), 110199627, ENO2 (110213863), 110215061.
- 5-Carboxy-2-pentenoyl-CoA <=> (3S)-3-Hydroxyadipyl-CoA. 5-Carboxy-2-pentenoyl-CoA + H2O <=> (3S)-3-Hydroxyadipyl-CoA (R06942, EC 4.2.1.17). Catalysed by enoyl-CoA hydratase: ECHS1; enoyl-CoA hydratase / 3-hydroxyacyl-CoA dehydrogenase / 3,2-trans-enoyl-CoA isomerase: EHHADH; enoyl-CoA hydratase / long-chain 3-hydroxyacyl-CoA dehydrogenase: HADHA.
- (3S)-3-Hydroxyadipyl-CoA <=> 3-Oxoadipyl-CoA. (3S)-3-Hydroxyadipyl-CoA + NAD+ <=> 3-Oxoadipyl-CoA + NADH + H+ (R06941, EC 1.1.1.35). Catalysed by 3-hydroxyacyl-CoA dehydrogenase: HADH; enoyl-CoA hydratase / 3-hydroxyacyl-CoA dehydrogenase / 3,2-trans-enoyl-CoA isomerase: EHHADH.
- Oxaloacetate <=> L-Aspartate. L-Aspartate + 2-Oxoglutarate <=> Oxaloacetate + L-Glutamate (R00355, EC 2.6.1.1). Catalysed by aspartate aminotransferase, cytoplasmic: GOT1L1 (110207741), GOT1 (110215368); aspartate aminotransferase, mitochondrial: GOT2 (110192416).
- Pyruvate <=> L-Alanine. L-Alanine + 2-Oxoglutarate <=> Pyruvate + L-Glutamate (R00258, EC 2.6.1.2). Catalysed by alanine transaminase: GPT2 (110207447), 110214330, GPT (110214363).
- Acetate <=> Acetyl-CoA. ATP + Acetate + CoA <=> AMP + Diphosphate + Acetyl-CoA (R00235, EC 6.2.1.1). Catalysed by acetyl-CoA synthetase: ACSS1 (110209027), ACSS2 (110216770).
- Formate + Tetrahydrofolate <=> 10-Formyltetrahydrofolate. Tetrahydrofolate + Formate + ATP <=> ADP + Orthophosphate + 10-Formyltetrahydrofolate (R00943, EC 6.3.4.3). Catalysed by methylenetetrahydrofolate dehydrogenase (NADP+) / methenyltetrahydrofolate cyclohydrolase / formyltetrahydrofolate synthetase: MTHFD1 (110220613).
- 10-Formyltetrahydrofolate <=> 5,10-Methenyltetrahydrofolate. 5,10-Methenyltetrahydrofolate + H2O <=> 10-Formyltetrahydrofolate + H+ (R01655, EC 3.5.4.9). Catalysed by methylenetetrahydrofolate dehydrogenase (NADP+) / methenyltetrahydrofolate cyclohydrolase / formyltetrahydrofolate synthetase: MTHFD1.
- 5,10-Methenyltetrahydrofolate <=> 5,10-Methylenetetrahydrofolate. 5,10-Methylenetetrahydrofolate + NADP+ <=> 5,10-Methenyltetrahydrofolate + NADPH (R01220, EC 1.5.1.5). Catalysed by methylenetetrahydrofolate dehydrogenase (NADP+) / methenyltetrahydrofolate cyclohydrolase / formyltetrahydrofolate synthetase: MTHFD1.
- (2R)-3-Sulfolactate <=> 3-Sulfopyruvate. (2R)-3-Sulfolactate + NAD+ <=> 3-Sulfopyruvate + NADH + H+ (R07136, EC 1.1.1.37). Catalysed by malate dehydrogenase: MDH1; malate dehydrogenase: MDH2.
- 3-Oxopropanoate <=> Acetyl-CoA. 3-Oxopropanoate + CoA + NAD+ <=> Acetyl-CoA + CO2 + NADH + H+ (R00705, EC 1.2.1.18, 1.2.1.27). Catalysed by malonate-semialdehyde dehydrogenase (acetylating) / methylmalonate-semialdehyde dehydrogenase: ALDH6A1 (110208335).
- 3-Oxopropanoate <=> Acetyl-CoA. 3-Oxopropanoate + CoA + NADP+ <=> Acetyl-CoA + CO2 + NADPH + H+ (R00706, EC 1.2.1.18). Catalysed by malonate-semialdehyde dehydrogenase (acetylating) / methylmalonate-semialdehyde dehydrogenase: ALDH6A1.
- Glycerone <=> Glycerone phosphate. ATP + Glycerone <=> ADP + Glycerone phosphate (R01011, EC 2.7.1.29). Catalysed by triose/dihydroxyacetone kinase / FAD-AMP lyase (cyclizing): TKFC (110195388).
- D-Fructose 6-phosphate <=> D-Fructose 1,6-bisphosphate. ATP + D-Fructose 6-phosphate <=> ADP + D-Fructose 1,6-bisphosphate (R00756, EC 2.7.1.11). Catalysed by 6-phosphofructokinase 1: PFKM (110201468), PFKL (110203493), PFKP (110211229).
- (S)-Malate <=> Pyruvate + CO2. (S)-Malate + NADP+ <=> Pyruvate + CO2 + NADPH + H+ (R00216, EC 1.1.1.40). Catalysed by malate dehydrogenase (oxaloacetate-decarboxylating)(NADP+): ME1 (110196600), ME3 (110213408).
- Sulfate <=> Adenylyl sulfate. ATP + Sulfate <=> Diphosphate + Adenylyl sulfate (R00529, EC 2.7.7.4). Catalysed by 3'-phosphoadenosine 5'-phosphosulfate synthase: PAPSS2 (110199936), PAPSS1 (110218616).
- Adenylyl sulfate <=> 3'-Phosphoadenylyl sulfate. ATP + Adenylyl sulfate <=> ADP + 3'-Phosphoadenylyl sulfate (R00509, EC 2.7.1.25). Catalysed by 3'-phosphoadenosine 5'-phosphosulfate synthase: PAPSS2, PAPSS1.
- Acetaldehyde <=> Acetate. Acetaldehyde + NAD+ + H2O <=> Acetate + NADH + H+ (R00710, EC 1.2.1.3). Catalysed by aldehyde dehydrogenase (NAD+): ALDH2 (110196807), ALDH16A1 (110219698), ALDH1B1 (110220571), ALDH3A2 (110222089); aldehyde dehydrogenase family 9 member A1: ALDH9A1 (110202730); aldehyde dehydrogenase family 7 member A1: ALDH7A1 (110223911).
- Acetaldehyde <=> Acetate. Acetaldehyde + NADP+ + H2O <=> Acetate + NADPH + H+ (R00711, EC 1.2.1.5). Catalysed by aldehyde dehydrogenase (NAD(P)+): ALDH3B1 (110195345), 110195544, 110222150, 110222151.
- Ethylene oxide <=> Ethylene glycol. Ethylene oxide + H2O <=> Ethylene glycol (R05842, EC 3.3.2.10). Catalysed by soluble epoxide hydrolase / lipid-phosphate phosphatase: EPHX2 (110206532).
- Glycolate <=> Glyoxylate. Glycolate + NADP+ <=> Glyoxylate + NADPH + H+ (R00465, EC 1.1.1.79). Catalysed by glyoxylate/hydroxypyruvate reductase: GRHPR.
- Glycolate <=> Glyoxylate. Glycolate + Oxygen <=> Glyoxylate + Hydrogen peroxide (R00475, EC 1.1.3.15). Catalysed by (S)-2-hydroxy-acid oxidase: HAO1 (110207876), HAO2 (110219627).
- Succinate <=> Succinyl-CoA. ITP + Succinate + CoA <=> IDP + Orthophosphate + Succinyl-CoA (R00727, EC 6.2.1.4). Catalysed by succinyl-CoA synthetase alpha subunit: SUCLG1 (110196320); succinyl-CoA synthetase beta subunit: SUCLA2 (110213349), SUCLG2 (110222524).
- Fumarate + Acetoacetate <=> 4-Fumarylacetoacetate. Acetoacetate + Fumarate <=> 4-Fumarylacetoacetate + H2O (R01364, EC 3.7.1.2). Catalysed by fumarylacetoacetase: FAH (110193789).
- Pyruvate <=> Phosphoenolpyruvate. ATP + Pyruvate <=> ADP + Phosphoenolpyruvate (R00200, EC 2.7.1.40). Catalysed by pyruvate kinase: PKM (110215397).
- Pyruvate <=> Acetyl-CoA. Pyruvate + CoA + NAD+ <=> Acetyl-CoA + CO2 + NADH + H+ (R00209, EC 1.2.1.104). Catalysed by pyruvate dehydrogenase E1 component subunit alpha: 110206774, PDHA1 (110210843); pyruvate dehydrogenase E1 component subunit beta: PDHB (110195975); dihydrolipoyl dehydrogenase: DLD (110207017); pyruvate dehydrogenase E2 component (dihydrolipoyllysine-residue acetyltransferase): DLAT (110210680).
- Succinate semialdehyde <=> Succinate. Succinate semialdehyde + NAD+ + H2O <=> Succinate + NADH + H+ (R00713, EC 1.2.1.24). Catalysed by succinate-semialdehyde dehydrogenase: ALDH5A1 (110208721).
- Oxaloacetate <=> Phosphoenolpyruvate. GTP + Oxaloacetate <=> GDP + Phosphoenolpyruvate + CO2 (R00431, EC 4.1.1.32). Catalysed by phosphoenolpyruvate carboxykinase (GTP): PCK2 (110194580), 110204577, PCK1 (110205141).
- Oxaloacetate <=> Phosphoenolpyruvate. ITP + Oxaloacetate <=> IDP + Phosphoenolpyruvate + CO2 (R00726, EC 4.1.1.32). Catalysed by phosphoenolpyruvate carboxykinase (GTP): PCK2, 110204577, PCK1.
- L-Glutamate <=> 2-Oxoglutarate. L-Glutamate + NAD+ + H2O <=> 2-Oxoglutarate + Ammonia + NADH + H+ (R00243, EC 1.4.1.3). Catalysed by glutamate dehydrogenase (NAD(P)+): GLUD1.

The pathway described above: Microbial metabolism in diverse environments - Phascolarctos cinereus (koala)
KEGG pathway pcw01120
Class: Pathway map
